# Amino sugar and nucleotide sugar metabolism - Methanobacterium sp. ACI-7
KEGG pathway meac00520
Organism: Methanobacterium sp. ACI-7 (Prokaryotes > Archaea > Methanobacteriota > Methanobacterium)
Derived from the reference map by orthology, which does not show that the pathway is active here.
Only part of this genome's gene assignments is listed here.
Class: Metabolism > Glycan biosynthesis and metabolism

Reactions
  UDP-glucose <=> UDP-alpha-D-galactose (R00291, EC 5.1.3.2). Catalysed by UDP-glucose 4-epimerase: galE (ACBM69_09725).
